LEUSYN-PWY, BRANCHED-CHAIN-AA-SYN-PWY in an organism or community that the file does not name
Subsystem of Generated from BioCyc Pathway/Genome Database (SystemsBioinformatics/pub-data), a genome-scale metabolic model of an organism or community that the file does not name. It holds 5 reactions and 5 genes.

1. 2-ISOPROPYLMALATESYN-RXN (_2-ISOPROPYLMALATESYN-RXN), EC 2.3.3.13
   acetyl-CoA + 3-methyl-2-oxobutanoate + H2O -> (2S)-2-isopropylmalate + CoA + H+  (CCO-CYTOSOL)
   Genes: BP0131
   Note: BIOCYC: 2-ISOPROPYLMALATESYN-RXN

2. 3-ISOPROPYLMALISOM-RXN (_3-ISOPROPYLMALISOM-RXN)
   2-isopropylmaleate + H2O <-> (2S)-2-isopropylmalate  (CCO-CYTOSOL)
   Genes: (BP1356) or (BP1481) or (BP1482)
   Note: BIOCYC: 3-ISOPROPYLMALISOM-RXN

3. 3-ISOPROPYLMALDEHYDROG-RXN (_3-ISOPROPYLMALDEHYDROG-RXN)
   (2R,3S)-3-isopropylmalate + NAD+ -> (2S)-2-isopropyl-3-oxosuccinate + NADH + H+  (CCO-CYTOSOL)
   Genes: BP1483
   Note: BIOCYC: 3-ISOPROPYLMALDEHYDROG-RXN

4. 2-Oxo-4-methyl-3-carboxypentanoate decarboxylation (RXN-7800)
   (2S)-2-isopropyl-3-oxosuccinate + H+ -> 4-methyl-2-oxopentanoate + CO2  (CCO-CYTOSOL)
   Note: BIOCYC: RXN-7800

5. 3-Isopropylmalate hydro-lyase (RXN-8991)
   (2R,3S)-3-isopropylmalate <-> 2-isopropylmaleate + H2O  (CCO-CYTOSOL)
   Genes: (BP1356) or (BP1481) or (BP1482)
   Note: BIOCYC: RXN-8991

Genes: BP0131, BP1483, BP1356, BP1481, BP1482